sucrose degradation III (sucrose invertase) in an organism or community that the file does not name
Subsystem of Cecum.out.p_ctg.gfa.seq.fa.len.linear.fa.bin.852 (ParkinsonLab/ChickenGIT_modeling), a genome-scale metabolic model of an organism or community that the file does not name. It holds 5 reactions and 3 genes.

reaction | equation | compartment | EC | gene rule | PMID
D-glucose-6-phosphate aldose-ketose-isomerase | D-glucose-6-phosphate <=> D-fructose-6-phosphate | cytosol | 5.3.1.9 | sequence_2_287094_285955 or sequence_5_150114_148786 | -
beta-D-Glucose 6-phosphate ketol-isomerase | beta-D-Glucose 6-phosphate <=> D-fructose-6-phosphate | cytosol | 5.3.1.9 | sequence_2_287094_285955 or sequence_5_150114_148786 | -
sucrose glucohydrolase | H2O + Sucrose => D-Glucose + D-Fructose | cytosol | 3.2.1.20 | sequence_2_431521_430019 | -
alpha-D-Glucose 6-phosphate ketol-isomerase | D-glucose-6-phosphate <=> beta-D-Glucose 6-phosphate | cytosol | 5.3.1.9 | sequence_2_287094_285955 or sequence_5_150114_148786 | -
alpha-D-Glucose 6-phosphate ketol-isomerase | 6-O-phosphonato-alpha-D-glucopyranose <=> 6-O-phosphonato-beta-D-fructofuranose | cytosol | 5.3.1.9 | sequence_2_287094_285955 or sequence_5_150114_148786 | -

Genes: sequence_2_287094_285955, sequence_5_150114_148786, sequence_2_431521_430019